Mergem of Mus musculus translated to metanetx (mergem v1.1.0) (natJimenez/eukaryo_methods): Glycine, serine, alanine, and threonine metabolism
Organism: an organism or community that the file does not name
9 reactions and 3 genes.
The model file names no subsystems; reactions are grouped by the subsystem or pathway that their identifiers have in BiGG, VMH, KEGG or MetaCyc, so a group may be only a fragment of its pathway.

1. Glycine N-Acyltransferase (MNXR103609)
   3-Methylbut-2-Enoyl Coenzyme A + Glycine <=> 3-Methylcrotonoylglycine + Coenzyme A + Proton  (mitochondrion)
   Genes: 100774725

2. Glycine N-Acyltransferase (MNXR188784), EC 2.3.1.13
   Glycine + Isovaleryl Coenzyme A <=> Isovalerylglycine + Coenzyme A + Proton  (mitochondrion)
   Genes: 100774725

3. Glycine N-Acyltransferase (MNXR103671)
   2-Methylbutanoyl Coenzyme A + Glycine <=> 2-Methylbutyrylglycine + Coenzyme A + Proton  (mitochondrion)
   Genes: 100774725

4. Glycine N-Acyltransferase (MNXR103672)
   Glycine + Isobutyryl Coenzyme A <=> Isobutyrylglycine + Coenzyme A + Proton  (mitochondrion)
   Genes: 100774725

5. Formation of Propionyl-Glycine (MNXR162298)
   Glycine + Propanoyl Coenzyme A <=> Coenzyme A + Proton + Propionyl-Glycine  (mitochondrion)
   Genes: 100774725

6. Formation of Tiglylglycine (MNXR162998)
   2-Methylcrotonoyl Coenzyme A + Glycine <=> Coenzyme A + Proton + Tiglyl Glycine  (mitochondrion)
   Genes: 100774725

7. Formation of Hexanoyl-Glycine (MNXR158162)
   Glycine + Hexanoyl Coenzyme A (N-C6:0Coenzyme A) => Coenzyme A + Proton + Hexanoyl-Glycine  (cytoplasm)
   Genes: 100774725

8. Formation of Suberyl-Glycine (MNXR162790)
   Glycine + Suberyl Coenzyme A => Coenzyme A + Proton + Suberyl-Glycine  (cytoplasm)
   Genes: 100774725

9. N, N-Dimethylglycine:Electron-Transfer Flavoprotein Oxidoreductase (Demethylating) (MNXR158817)
   Formaldehyde + Proton + Nicotinamide Adenine Dinucleotide Phosphate - Reduced + Sarcosine <=> N,N-Dimethylglycine + Water + Nicotinamide Adenine Dinucleotide Phosphate  (cytoplasm)
   Genes: (100772770) or (100759503)

Genes: 100774725, 100772770, 100759503